Exchange and demand reactions in Acidobacterium capsulatum ATCC 51196
Subsystem of KBase model GCF_000022565.1, a genome-scale metabolic model of Acidobacterium capsulatum ATCC 51196. It holds 62 reactions.

Boundary reactions, extracellular space, leaves the system: CO2; Gly-Gln; L-Proline; Gly-Tyr; Carnitine; Gly-Phe; Galactose; ala-L-asp-L; Thyminose; BET; Gly-Cys; ala-L-glu-L; Gly-Leu; Choline sulfate; Hg2+; gly-glu-L; met-L-ala-L; Glucuronate; Ala-His; L-Rhamnose; Xylose; Gly-Met; D-Galactonate; Choline; Cys-Gly; Formate; ala-L-Thr-L; D-Ribose; Ala-Gln; Cd2+; D-Galacturonate; L-alanylglycine; Ala-Leu; Glycerol; gly-pro-L; BIOT; gly-asp-L; gly-asn-L; L-Arabinose; Pb; PAN.

Boundary reactions, extracellular space, both ways: Fe2+; Co2+; Mg; Zn2+; Mn2+; Cl-; fe3; D-Glucose; NH3; Ni2+; Na+; Phosphate; Ca2+; K+; O2; H+; H2O; Cu2+; Sulfate.

Boundary reactions, cytosol, leaves the system: glycogen(n-1); Biomass.